aerobic respiration I (cytochrome c) in an organism or community that the file does not name
Subsystem of BA (cumbof/muODE), a genome-scale metabolic model of an organism or community that the file does not name. It holds 7 reactions and 1 gene.

1. fumarate reductase, EC 1.3.5.1
   Fumarate + Menaquinol 8 → Succinate + Menaquinone 8  (cytosol)
   Genes: AP009256_1_613

2. fumarate reductase complex (i.e. FRD, involved in anaerobic respiration, repressed in aerobic respiration), EC 1.3.5.1
   Succinate + Ubiquinone-8 → Fumarate + Ubiquinol-8  (cytosol)
   Genes: AP009256_1_613

3. fumarate reductase, EC 1.3.5.1
   Fumarate + 2-Demethylmenaquinol 8 → Succinate + 2-Demethylmenaquinone 8  (cytosol)
   Genes: AP009256_1_613

4. Succinic dehydrogenase, EC 1.3.5.1
   Succinate + Ubiquinone-6 → Fumarate + Ubiquinol-6  (cytosol)
   Genes: AP009256_1_613

5. fumarate reductase, EC 1.3.5.1
   Fumarate + Menaquinol6 → Succinate + Menaquinone6  (cytosol)
   Genes: AP009256_1_613

6. succinate dehydrogenase (menaquinol 7:0 proton), EC 1.3.5.1
   Fumarate [cytosol] + mql7 [extracellular space] ⇌ Succinate [cytosol] + Menaquinone 7 [extracellular space]
   Genes: AP009256_1_613

7. succinate dehydrogenase (methylmenaquinol 7: 0proton), EC 1.3.5.1
   Fumarate [cytosol] + methymenaquinol 7 [extracellular space] → Succinate [cytosol] + methylmenaquinone 7 [extracellular space]
   Genes: AP009256_1_613